EMBL GEMs Faecalibacterium prausnitzii A2 165: Murein Recycling
Organism: Faecalibacterium prausnitzii A2 165
11 reactions and 6 genes.
The model file names no subsystems; reactions are grouped by the subsystem or pathway that their identifiers have in BiGG, VMH, KEGG or MetaCyc, so a group may be only a fragment of its pathway.

reaction | equation | compartment | EC | gene rule | PMID
D alanine D alanine dipeptidase | D-Alanyl-D-alanine + H2O => 2 D-Alanine | periplasm | 3.4.13.22 | - | -
Murein D,D-endopeptidase (murein5px4p) (periplasm) | H2O + Two disacharide linked murein units, pentapeptide crosslinked tetrapeptide (A2pm->D-ala) (middle of chain) => Two linked disacharide pentapeptide and tetrapeptide murein units (uncrosslinked, middle of chain) | periplasm | - | WP_005931218.1 | -
Murein D,D-endopeptidase (murein4px4px4p) (periplasm) | H2O + Three disacharide linked murein units (tetrapeptide crosslinked tetrapeptide (A2pm->D-ala) & tetrapeptide corsslinked tetrapeptide (A2pm->D-ala)) (middle of chain) => Three disacharide linked murein units (tetrapeptide crosslinked tetrapeptide (A2pm->D-ala), one uncrosslinked tetrapaptide) (middle of chain) | periplasm | - | WP_005931218.1 | -
Murein lytic transglycosylase (murein4px4p4p) (periplasm) | Three disacharide linked murein units (tetrapeptide crosslinked tetrapeptide (A2pm->D-ala), one uncrosslinked tetrapaptide) (middle of chain) => N-Acetyl-D-glucosamine(anhydrous)N-Acetylmuramyl-tetrapeptide + Two disacharide linked murein units, tetrapeptide corsslinked tetrapeptide (A2pm->D-ala) (middle of chain) | periplasm | - | WP_005932783.1 | -
N-Acetyl-D-glucosamine(anhydrous)N-Acetylmuramyl-tetrapeptide amidase (periplasm) | N-Acetyl-D-glucosamine(anhydrous)N-Acetylmuramyl-tetrapeptide + H2O => L-alanine-D-glutamate-meso-2,6-diaminoheptanedioate-D-alanine + N-Acetyl-D-glucosamine(anhydrous)N-Acetylmuramic acid | periplasm | - | WP_005934265.1 or WP_005935620.1 | -
Tetrapeptide L,D-carboxypeptidase (periplasm) | L-alanine-D-glutamate-meso-2,6-diaminoheptanedioate-D-alanine + H2O => L-alanine-D-glutamate-meso-2,6-diaminoheptanedioate + D-Alanine | periplasm | - | - | -
Murein D,D-endopeptidase (murein4px4p) (periplasm) | H2O + Two disacharide linked murein units, tetrapeptide corsslinked tetrapeptide (A2pm->D-ala) (middle of chain) => Two linked disacharide tetrapeptide murein units (uncrosslinked, middle of chain) | periplasm | - | WP_005931218.1 | -
Murein lytic transglycosylase (murein4p4p) (periplasm) | Two linked disacharide tetrapeptide murein units (uncrosslinked, middle of chain) => 2 N-Acetyl-D-glucosamine(anhydrous)N-Acetylmuramyl-tetrapeptide | periplasm | - | WP_005932783.1 | -
Murein L,D-endopeptidase (murein5px3p) (periplasm) | H2O + Two disacharide linked murein units, pentapeptide corsslinked tripeptide (A2pm->A2pm) (middle of chain) => Two linked disacharide pentapeptide and tripeptide murein units (uncrosslinked, middle of chain) | periplasm | - | WP_005932226.1 or WP_005934360.1 | -
Murein lytic transglycosylase (murein4p3p) (periplasm) | Two linked disacharide tetrapeptide and tripeptide murein units (uncrosslinked, middle of chain) => N-Acetyl-D-glucosamine(anhydrous)N-Acetylmuramyl-tripeptide + N-Acetyl-D-glucosamine(anhydrous)N-Acetylmuramyl-tetrapeptide | periplasm | - | WP_005932783.1 | -
N-Acetyl-D-glucosamine(anhydrous)N-Acetylmuramyl-tripeptide amidase (periplasm) | N-Acetyl-D-glucosamine(anhydrous)N-Acetylmuramyl-tripeptide + H2O => L-alanine-D-glutamate-meso-2,6-diaminoheptanedioate + N-Acetyl-D-glucosamine(anhydrous)N-Acetylmuramic acid | periplasm | - | WP_005934265.1 or WP_005935620.1 | -